Generic genome-scale metabolic model of Homo sapiens (QuantitativeBiology/ai-hackathon-humangem): Drug metabolism (part 2 of 4)
Organism: Homo sapiens
572 reactions and 54 genes.

reaction | equation | compartment | EC | gene rule | PMID
MAR12833: beta-glucuronidase of rosuvastatin-glucuronide in hepatocytes | H2O + rosuvastatin-glucuronide => glucuronate + H+ + rosuvastatin | endoplasmic reticulum | - | - | 14693307, 11256847, 22108655, 11950779, 15801541
MAR12382: isomerization of pravastatin to 3-alpha-iso-pravastatin in hepatocytes | pravastatin => 3-alpha-iso-pravastatin | cytosol | - | - | 9929499, 1680649, 11192473, 9804052
MAR12383: efflux of 3-alpha-iso-pravastatin into bile | ATP [cytosol] + H2O [cytosol] + 3-alpha-iso-pravastatin [cytosol] => ADP [cytosol] + H+ [cytosol] + Pi [cytosol] + 3-alpha-iso-pravastatin [extracellular] | several | - | ABCC2 or ABCB11 or ABCG2 | 16714062, 17177112 Closed in the default model.
MAR12384: 3-alpha-iso-pravastatin exit into portal blood | 3-alpha-iso-pravastatin [cytosol] <=> 3-alpha-iso-pravastatin [extracellular] | several | - | - | 11192473
MAR12900: 3ISPVSitr | 3-alpha-iso-pravastatin [endoplasmic reticulum] <=> 3-alpha-iso-pravastatin [cytosol] | several | - | - | -
MAR12430: isomerization of pravastatin to 6-epi-pravastatin in hepatocytes | pravastatin => 6-epipravastatin | cytosol | - | - | 9929499, 1680649, 11192473, 9804052
MAR12428: efflux of 6-epipravastatin into bile | ATP [cytosol] + H2O [cytosol] + 6-epipravastatin [cytosol] => ADP [cytosol] + H+ [cytosol] + Pi [cytosol] + 6-epipravastatin [extracellular] | several | - | ABCC2 or ABCB11 or ABCG2 | 16714062, 17177112 Closed in the default model.
MAR12429: 6-epi-pravastatin exit into portal blood | 6-epipravastatin [cytosol] <=> 6-epipravastatin [extracellular] | several | - | - | 11192473
MAR12821: pravastatin efflux into lumen for excretion into feces | ATP [cytosol] + H2O [cytosol] + pravastatin [cytosol] => ADP [cytosol] + H+ [cytosol] + Pi [cytosol] + pravastatin [extracellular] | several | - | ABCC2 or ABCG2 | 17177112 Closed in the default model.
MAR12825: uptake of pravastatin by enterocytes via proton coupled mechanism | H+ [extracellular] + pravastatin [extracellular] <=> H+ [cytosol] + pravastatin [cytosol] | several | - | - | 11192473, 1680649, 11192473
MAR12827: pravastatin exit into portal blood | pravastatin [cytosol] <=> pravastatin [extracellular] | several | - | - | 11192473
MAR12979: PVSitr | pravastatin [cytosol] <=> pravastatin [endoplasmic reticulum] | several | - | - | -
MAR12360: conversion of pravastatin to 3-alpha-5-beta-dihydroxy pravastatin in entercoytes | 2 H+ + 2 NADPH + 2 O2 + pravastatin => 2 H2O + 2 NADP+ + 3'-alpha,5'beta-dihydroxy-pravastatin / 3'-alpha5'beta6'beta-trihydroxy pravastatin | endoplasmic reticulum | 1.14.13.- | CYP3A4 | 9929499, 1680649, 9804052, 11192473 Closed in the default model.
MAR12889: 35DHPVSitr | 3'-alpha,5'beta-dihydroxy-pravastatin / 3'-alpha5'beta6'beta-trihydroxy pravastatin [endoplasmic reticulum] <=> 3'-alpha,5'beta-dihydroxy-pravastatin / 3'-alpha5'beta6'beta-trihydroxy pravastatin [cytosol] | several | - | - | -
MAR12361: 3-alpha-5-beta-dihydroxy pravastatin exit into portal blood | 3'-alpha,5'beta-dihydroxy-pravastatin / 3'-alpha5'beta6'beta-trihydroxy pravastatin [cytosol] <=> 3'-alpha,5'beta-dihydroxy-pravastatin / 3'-alpha5'beta6'beta-trihydroxy pravastatin [extracellular] | several | - | - | 11192473
MAR12375: oxidation of pravastatin to 3-hydroxy pravastatin in hepatocytes | H+ + NADPH + O2 + pravastatin => H2O + NADP+ + 3'-S-hydroxy-pravastatin | endoplasmic reticulum | 1.14.13.-, 1.14.14.94 | CYP3A4 or CYP4F2 or CYP4F3 | 9929499, 1680649, 9804052, 11192473 Closed in the default model.
MAR12894: 3HPVSitr | 3'-S-hydroxy-pravastatin [endoplasmic reticulum] <=> 3'-S-hydroxy-pravastatin [cytosol] | several | - | - | -
MAR12376: efflux of 3-S-hydroxy-pravastatin into bile | ATP [cytosol] + H2O [cytosol] + 3'-S-hydroxy-pravastatin [cytosol] => ADP [cytosol] + H+ [cytosol] + Pi [cytosol] + 3'-S-hydroxy-pravastatin [extracellular] | several | - | ABCC2 or ABCB11 or ABCG2 | 16714062, 17177112 Closed in the default model.
MAR12377: 3-hydroxy pravastatin exit into portal blood | 3'-S-hydroxy-pravastatin [cytosol] <=> 3'-S-hydroxy-pravastatin [extracellular] | several | - | - | 11192473
MAR12991: 3HPVSCOAhc | ATP + CoA + 3'-S-hydroxy-pravastatin => AMP + PPi + 3'-S-hydroxy-pravastatin-CoA | cytosol | - | - | -
MAR12895: 3HPVSCOAitm | 3'-S-hydroxy-pravastatin-CoA [mitochondria] <=> 3'-S-hydroxy-pravastatin-CoA [cytosol] | several | - | - | -
MAR12896: 3HPVSCOAitx | 3'-S-hydroxy-pravastatin-CoA [cytosol] <=> 3'-S-hydroxy-pravastatin-CoA [peroxisome] | several | - | - | -
MAR12372: acyl-CoA oxidase | 2 CoA + 2 H2O + 2 NAD+ + O2 + 3'-S-hydroxy-pravastatin-CoA => 2 acetyl-CoA + 2 H+ + 2 H2O2 + 2 NADH + 3'-S-hydroxy-pravastatin-tetranor-CoA | peroxisome | 1.3.3.6, 4.2.1.17, 1.1.1.35, 2.3.1.16 | ACAA1 or EHHADH or HSD17B4 or ACOX1 | 1680649
MAR12569: oxidation of pravastatin to desacyl pravastatin in hepatocytes | 6 H+ + NADPH + 5 SAH + pravastatin => 2 H2O + NADP+ + 5 SAM + desacyl dehydro-pravastatin | endoplasmic reticulum | 1.14.13.- | CYP3A4 | 9929499, 1680649, 9804052, 11192474 Closed in the default model.
MAR12946: DSPVSitr | desacyl dehydro-pravastatin [endoplasmic reticulum] <=> desacyl dehydro-pravastatin [cytosol] | several | - | - | -
MAR12570: efflux of desacyl dehydro-pravastatin into bile | ATP [cytosol] + H2O [cytosol] + desacyl dehydro-pravastatin [cytosol] => ADP [cytosol] + H+ [cytosol] + Pi [cytosol] + desacyl dehydro-pravastatin [extracellular] | several | - | ABCC2 or ABCB11 or ABCG2 | 16714062, 17177112 Closed in the default model.
MAR12571: exit of desacyl dehydro-pravastatin into hepatic vein | desacyl dehydro-pravastatin [cytosol] <=> desacyl dehydro-pravastatin [extracellular] | several | - | - | 1680649, 11192473, 9804052, 16714062, 18563955
MAR12822: glucuronidation of pravastatin in hepatocytes | UDP-glucuronate + pravastatin => H+ + UDP + pravastatin glucuronide | endoplasmic reticulum | - | - | 1680649, 11950779
MAR12980: PVSGLUCitr | pravastatin glucuronide [endoplasmic reticulum] <=> pravastatin glucuronide [cytosol] | several | - | - | -
MAR12823: efflux of pravastatin glucuronide into bile | ATP [cytosol] + H2O [cytosol] + pravastatin glucuronide [cytosol] => ADP [cytosol] + H+ [cytosol] + Pi [cytosol] + pravastatin glucuronide [extracellular] | several | - | ABCC2 or ABCB11 or ABCG2 | 16714062, 17177112 Closed in the default model.
MAR12824: exit of pravastatin glucuronide into hepatic vein | pravastatin glucuronide [cytosol] <=> pravastatin glucuronide [extracellular] | several | - | - | 1680649, 11192473, 9804052, 16714062, 18563955
MAR12869: formation of triol metabolite of pravastatin in hepatocytes | 2 H+ + 2 NADPH + 2 O2 + pravastatin => H2O2 + 2 NADP+ + triol metabolite of pravastatin | endoplasmic reticulum | 1.14.13.- | CYP3A4 | 9929499, 1680649, 9804052, 11192474 Closed in the default model.
MAR12406: cytochrome P450 | H+ + NADPH + O2 + triol metabolite of pravastatin => 2 H2O + NADP+ + 3-keto-5,6,-dihydroxy-pravastatin | endoplasmic reticulum | 1.14.13.- | CYP3A4 | 9929499, 1680649, 9804052, 11192474 Closed in the default model.
MAR12908: 56DHPVSitr | 3-keto-5,6,-dihydroxy-pravastatin [endoplasmic reticulum] <=> 3-keto-5,6,-dihydroxy-pravastatin [cytosol] | several | - | - | -
MAR12407: efflux of 3-keto-5,6,-dihydroxy-pravastatin into bile | ATP [cytosol] + H2O [cytosol] + 3-keto-5,6,-dihydroxy-pravastatin [cytosol] => ADP [cytosol] + H+ [cytosol] + Pi [cytosol] + 3-keto-5,6,-dihydroxy-pravastatin [extracellular] | several | - | ABCC2 or ABCB11 or ABCG2 | 16714062, 17177112 Closed in the default model.
MAR12408: exit of 3-keto-5,6,-dihydroxy-pravastatin into hepatic vein | 3-keto-5,6,-dihydroxy-pravastatin [cytosol] <=> 3-keto-5,6,-dihydroxy-pravastatin [extracellular] | several | - | - | 1680649, 11192473, 9804052, 16714062, 18563955
MAR13019: TRIPVSitr | triol metabolite of pravastatin [endoplasmic reticulum] <=> triol metabolite of pravastatin [cytosol] | several | - | - | -
MAR12870: efflux of triol metabolite of pravastatin into bile | ATP [cytosol] + H2O [cytosol] + triol metabolite of pravastatin [cytosol] => ADP [cytosol] + H+ [cytosol] + Pi [cytosol] + triol metabolite of pravastatin [extracellular] | several | - | ABCC2 or ABCB11 or ABCG2 | 16714062, 17177112 Closed in the default model.
MAR12871: exit of triol metabolite of pravastatin into hepatic vein | triol metabolite of pravastatin [cytosol] <=> triol metabolite of pravastatin [extracellular] | several | - | - | 1680649, 11192473, 9804052, 16714062, 18563955
MAR12811: efflux of pitavastatin by BCRP from the enterocytes into lumen | ATP [cytosol] + H2O [cytosol] + pitavastatin [cytosol] => ADP [cytosol] + H+ [cytosol] + Pi [cytosol] + pitavastatin [extracellular] | several | 7.6.2.2 | ABCG2 | - Closed in the default model.
MAR12819: efflux of pitavastatin from enterocytes into portal blood | pitavastatin [cytosol] <=> pitavastatin [extracellular] | several | - | - | 17721009, 17657716, 17086094
MAR13021: PTVSTitr | pitavastatin [cytosol] <=> pitavastatin [endoplasmic reticulum] | several | - | - | -
MAR12812: glucuronidation of pitavastatin in hepatocytes | UDP-glucuronate + pitavastatin => UDP + pitavastatin-glucuronide | endoplasmic reticulum | 2.4.1.17 | UGT1A6 or UGT2B7 or UGT1A1 or UGT1A3 or UGT1A4 | 12519692, 15801541, 11950779
MAR12813: pitavastatin acyl glucuronide lactonisation | pitavastatin-glucuronide => glucuronate + pitavastatin-lactone | endoplasmic reticulum | - | - | 12519692, 15801541, 11950779
MAR12818: hydrolysis of latone to free acid form of pitavastatin in hepatocytes | H2O + pitavastatin-lactone => H+ + pitavastatin | endoplasmic reticulum | 3.1.1.2 | PON3 | 12519692, 15801541, 11950779 Closed in the default model.
MAR12815: oxidation of pitavastatin to pitavastatin-M13 in hepatocytes | H+ + NADPH + O2 + pitavastatin => H2O + NADP+ + pitavastatin-M13 | endoplasmic reticulum | 1.14.13.-, 1.14.14.1 | CYP2C9 or CYP2C8 | 12519692, 10077432 Closed in the default model.
MAR12975: PTVSTM13itr | pitavastatin-M13 [endoplasmic reticulum] <=> pitavastatin-M13 [cytosol] | several | - | - | -
MAR12976: PTVSTM13te | pitavastatin-M13 [cytosol] <=> pitavastatin-M13 [extracellular] | several | - | - | -
MAR12817: oxidation of pitavastatin to pitavastatin-M3 in hepatocytes | H+ + NADPH + O2 + pitavastatin => 2 H2O + NADP+ + pitavastatin-M3 | endoplasmic reticulum | 1.14.13.- | CYP3A4 | 12519692, 10077432 Closed in the default model.
MAR12978: PTVSTM3itr | pitavastatin-M3 [cytosol] <=> pitavastatin-M3 [endoplasmic reticulum] | several | - | - | -
MAR12974: PTVSTLACitr | pitavastatin-lactone [endoplasmic reticulum] <=> pitavastatin-lactone [cytosol] | several | - | - | -
MAR12814: exit of pravastatin-lactone into hepatic vein | pitavastatin-lactone [cytosol] <=> pitavastatin-lactone [extracellular] | several | - | - | 12519692, 22356292
MAR12725: efflux of fluvastatin into bile for excretion into faeces | ATP [cytosol] + H2O [cytosol] + fluvastatin [cytosol] => ADP [cytosol] + H+ [cytosol] + Pi [cytosol] + fluvastatin [extracellular] | several | - | - | 16046661, 16026004, 11368292
MAR12726: efflux of fluvastatin from enterocytes into portal blood | fluvastatin [cytosol] <=> fluvastatin [extracellular] | several | - | - | 11368292
MAR12854: threo isomer formation of fluvastatin | fluvastatin => threo-isomer of fluvastain | cytosol | - | - | 8104114
MAR12855: exit of threo-isomer of fluvastain into hepatic vein for excretion in urine | threo-isomer of fluvastain [cytosol] <=> threo-isomer of fluvastain [extracellular] | several | - | - | 8104114, 11368292
MAR12948: FVSitx | fluvastatin [cytosol] <=> fluvastatin [peroxisome] | several | - | - | -
MAR12562: formation of deoxy-fluvastatin-dinor | CoA + H2O + NAD+ + fluvastatin => acetyl-CoA + H+ + H2O2 + NADH + deoxy-fluvastatin-dinor | peroxisome | 1.3.3.6, 4.2.1.17, 1.1.1.35, 2.3.1.16 | ACAA1 or EHHADH or HSD17B4 or ACOX1 | 9804052, 8104114
MAR12944: DEOXFVSitx | deoxy-fluvastatin-dinor [cytosol] <=> deoxy-fluvastatin-dinor [peroxisome] | several | - | - | -
MAR12994: FVSCOAhc | ATP + CoA + fluvastatin => AMP + PPi + fluvastatin-CoA form | cytosol | - | - | -
MAR12949: FVSCOAitx | fluvastatin-CoA form [cytosol] <=> fluvastatin-CoA form [peroxisome] | several | - | - | -
MAR12808: acyl-CoA oxidase (fluvastatin-CoA form) | 4 CoA + 2 FAD + 2 H2O + 4 NAD+ + NADPH + fluvastatin-CoA form => 4 acetyl-CoA + 2 FADH2 + 3 H+ + 4 NADH + NADP+ + des-isoproylpropionic-acid-fluvastatin-CoA | peroxisome | 1.3.3.6, 4.2.1.17, 1.1.1.35, 2.3.1.16, 1.14.13.- | ACAA1 or EHHADH or HSD17B4 or CYP2C9 or ACOX1 | 9804052, 8104114
MAR12973: PROFVSCOAitx | des-isoproylpropionic-acid-fluvastatin-CoA [peroxisome] <=> des-isoproylpropionic-acid-fluvastatin-CoA [cytosol] | several | - | - | -
MAR12809: SAM to SAH conversion | H2O + 2 SAM + des-isoproylpropionic-acid-fluvastatin-CoA => CoA + 3 H+ + 2 SAH + des-isoproylpropionic-acid-fluvastatin | cytosol | - | - | 9804052, 8104114
MAR12810: exit of des-isoproylpropionic-acid-fluvastatin into hepatic vein | des-isoproylpropionic-acid-fluvastatin [cytosol] <=> des-isoproylpropionic-acid-fluvastatin [extracellular] | several | - | - | 8104114, 11368292
MAR13023: FVSitr | fluvastatin [cytosol] <=> fluvastatin [endoplasmic reticulum] | several | - | - | -
MAR12414: oxidation of fluvastatin to 5-hydroxy-fluvastatin in hepatocytes | H+ + NADPH + O2 + fluvastatin => H2O + NADP+ + 5-hydroxy-fluvastatin | endoplasmic reticulum | 1.14.13.-, 1.14.14.1 | CYP2D6 or CYP2C9 or CYP2C8 or CYP3A4 | 10064574, 11368292, 8104114, 9804052 Closed in the default model.
MAR12412: glucuronidation of 5-hydroxy-fluvastatin | UDP-glucuronate + 5-hydroxy-fluvastatin => H+ + UDP + 5-hydroxy-fluvastatin-glucuronide | endoplasmic reticulum | - | - | 8104114
MAR12911: 5OHFVSGLUitr | 5-hydroxy-fluvastatin-glucuronide [cytosol] <=> 5-hydroxy-fluvastatin-glucuronide [endoplasmic reticulum] | several | - | - | -
MAR12444: glucuronidation of 6-hydroxy-fluvastatin | UDP-glucuronate + 5-hydroxy-fluvastatin => H+ + UDP + 6-hydroxy-fluvastatin-glucuronide | endoplasmic reticulum | - | - | 8104114
MAR12922: 6OHFVSGLUitr | 6-hydroxy-fluvastatin-glucuronide [cytosol] <=> 6-hydroxy-fluvastatin-glucuronide [endoplasmic reticulum] | several | - | - | -
MAR12910: 5OHFVSitr | 5-hydroxy-fluvastatin [endoplasmic reticulum] <=> 5-hydroxy-fluvastatin [cytosol] | several | - | - | -
MAR12415: efflux of 5-hydroxy-fluvastatin into bile for excretion into faeces | ATP [cytosol] + H2O [cytosol] + 5-hydroxy-fluvastatin [cytosol] => ADP [cytosol] + H+ [cytosol] + Pi [cytosol] + 5-hydroxy-fluvastatin [extracellular] | several | - | - | 16046661, 16026004, 11368292
MAR12446: oxidation of fluvastatin to 6-hydroxy-fluvastatin in hepatocytes | H+ + NADPH + O2 + fluvastatin => H2O + NADP+ + 6-hydroxy-fluvastatin | endoplasmic reticulum | 1.14.13.- | CYP2C9 | 10064574, 11368292, 8104114, 9804052 Closed in the default model.
MAR12921: 6OHFVSitr | 6-hydroxy-fluvastatin [cytosol] <=> 6-hydroxy-fluvastatin [endoplasmic reticulum] | several | - | - | -
MAR12564: oxidation of fluvastatin to N-desisopropyl-fluvastatin in hepatocytes | 4 H+ + NADPH + O2 + 3 SAH + fluvastatin => H2O2 + NADP+ + 3 SAM + N-desisopropyl-fluvastatin | endoplasmic reticulum | 1.14.13.- | CYP2C9 | 10064574, 11368292, 8104114, 9804052 Closed in the default model.
MAR12945: DESFVSitr | N-desisopropyl-fluvastatin [cytosol] <=> N-desisopropyl-fluvastatin [endoplasmic reticulum] | several | - | - | -
MAR12720: glucuronidation of fluvastatin | UDP-glucuronate + fluvastatin => UDP + fluvstatin-glucuronide | endoplasmic reticulum | - | - | 15801541, 11950779, 8104114
MAR12857: fluvastatin acyl glucuronide lactonisation | fluvstatin-glucuronide => glucuronate + trans-lactone-fluvastatin | endoplasmic reticulum | - | - | 15801541, 11950779, 8104114
MAR12724: hydrolysis of lactone to fluvastatin in hepatocytes | H2O + trans-lactone-fluvastatin => H+ + fluvastatin | endoplasmic reticulum | - | - | 15801541, 11950779, 8104114
MAR12984: TLACFVSitr | trans-lactone-fluvastatin [endoplasmic reticulum] <=> trans-lactone-fluvastatin [cytosol] | several | - | - | -
MAR12858: exit of trans-lactone-fluvastatin into hepatic vein for excretion in urine | trans-lactone-fluvastatin [cytosol] <=> trans-lactone-fluvastatin [extracellular] | several | - | - | 8104114, 11368292
MAR12511: conversion of lactone to acid form of atorvastatin in hepatocytes | H2O + atorvastatin-lactone => H+ + atorvastatin-acid | cytosol | 3.1.1.2 | PON3 | 11038166, 14531725, 11950779 Closed in the default model.
MAR12509: uptake of atorvastatin by enterocytes by MCT1 | H+ [extracellular] + atorvastatin-acid [extracellular] <=> H+ [cytosol] + atorvastatin-acid [cytosol] | several | - | SLC16A1 | 10751037, 14695265, 9639576
MAR12513: passive diffusion of atorvastatin into enterocytes | atorvastatin-acid [extracellular] <=> atorvastatin-acid [cytosol] | several | - | - | 21710988, 14531725
MAR12514: efflux of atorvastatin acid by P-gp from the enterocytes into lumen | ATP [cytosol] + H2O [cytosol] + atorvastatin-acid [cytosol] => ADP [cytosol] + H+ [cytosol] + Pi [cytosol] + atorvastatin-acid [extracellular] | several | 7.6.2.2 | ABCB1 | 10751037, 15616150 Closed in the default model.
MAR12520: lactonization of atorvastatin in hepatocytes | ATP + atorvastatin-acid => AMP + PPi + atorvastatin-lactone | cytosol | - | - | 11038166, 14531725, 11950779
MAR12522: passive diffusion of atorvastatin lactone into hepatocytes | atorvastatin-lactone [extracellular] <=> atorvastatin-lactone [cytosol] | several | - | - | 21710988, 14531725
MAR12523: efflux of atorvastatin lactone by P-gp from the enterocytes into lumen | ATP [cytosol] + H2O [cytosol] + atorvastatin-lactone [cytosol] => ADP [cytosol] + H+ [cytosol] + Pi [cytosol] + atorvastatin-lactone [extracellular] | several | 7.6.2.2 | ABCB1 | 15616150 Closed in the default model.
MAR13010: ATVLACitr | atorvastatin-lactone [cytosol] <=> atorvastatin-lactone [endoplasmic reticulum] | several | - | - | -
MAR12349: cytochrome P450 (atorvastatin-lactone) | H+ + NADPH + O2 + atorvastatin-lactone => H2O + NADP+ + 2-hydroxy-atorvastatin-lactone / ortho-hydroxy-atorvastatin lactone | endoplasmic reticulum | 1.14.13.-, 1.14.14.1 | CYP3A5 or CYP3A4 | 14531725, 9804052, 12036392, 15998357, 16388406, 18720283
MAR12347: glucuronidation of 2-hydroxy-atorvastatin-lactone in hepatocytes | UDP-glucuronate + 2-hydroxy-atorvastatin-lactone / ortho-hydroxy-atorvastatin lactone => H+ + UDP + 2-hydroxy-atorvastatin-lactone-glucuronide | endoplasmic reticulum | 2.4.1.17 | UGT1A3 or UGT1A4 | 17470524, 16258024
MAR12885: 2HATVLACGLUCitr | 2-hydroxy-atorvastatin-lactone-glucuronide [endoplasmic reticulum] <=> 2-hydroxy-atorvastatin-lactone-glucuronide [cytosol] | several | - | - | -
MAR12348: efflux of 2-hydroxy-atorvastatin-lactone-glucuronide into bile | ATP [cytosol] + H2O [cytosol] + 2-hydroxy-atorvastatin-lactone-glucuronide [cytosol] => ADP [cytosol] + H+ [cytosol] + Pi [cytosol] + 2-hydroxy-atorvastatin-lactone-glucuronide [extracellular] | several | - | ABCC2 or ABCB1 | 17470524, 16258024 Closed in the default model.
MAR12397: cytochrome P450 (atorvastatin-lactone) | H+ + NADPH + O2 + atorvastatin-lactone => H2O + NADP+ + 4-hydroxy-atorvastatin-lactone / para-hydroxy-atorvastatin lactone | endoplasmic reticulum | 1.14.13.-, 1.14.14.1 | CYP3A5 or CYP3A4 | 14531725, 9804052, 12036392, 15998357, 16388406, 18720283
MAR12905: 4HATVLACitr | 4-hydroxy-atorvastatin-lactone / para-hydroxy-atorvastatin lactone [endoplasmic reticulum] <=> 4-hydroxy-atorvastatin-lactone / para-hydroxy-atorvastatin lactone [cytosol] | several | - | - | -
MAR12393: conversion of 4-hydroxy-atorvastatin-lactone to its acid form in hepatocytes | H2O + 4-hydroxy-atorvastatin-lactone / para-hydroxy-atorvastatin lactone => H+ + 4-hydroxy-atorvastatin-acid / para-hydroxy-atorvastatin acid | cytosol | 3.1.1.2 | PON3 | 11038166, 14531725, 11950779 Closed in the default model.
MAR12394: efflux of 4-hydroxy-atorvastatin-acid into bile | ATP [cytosol] + H2O [cytosol] + 4-hydroxy-atorvastatin-acid / para-hydroxy-atorvastatin acid [cytosol] => ADP [cytosol] + H+ [cytosol] + Pi [cytosol] + 4-hydroxy-atorvastatin-acid / para-hydroxy-atorvastatin acid [extracellular] | several | - | ABCC2 or ABCB1 | 17470524, 16258024 Closed in the default model.
MAR12395: efflux of 4-hydroxy-atorvastatin-acid into portal blood | 4-hydroxy-atorvastatin-acid / para-hydroxy-atorvastatin acid [cytosol] <=> 4-hydroxy-atorvastatin-acid / para-hydroxy-atorvastatin acid [extracellular] | several | - | - | 14531725, 9804052, 12036392, 18720283
MAR12398: conversion of 4-hydroxy-atorvastatin-lactone to its acid form in hepatocytes | ATP + 4-hydroxy-atorvastatin-acid / para-hydroxy-atorvastatin acid => AMP + PPi + 4-hydroxy-atorvastatin-lactone / para-hydroxy-atorvastatin lactone | cytosol | - | - | 11038166, 14531725, 11950779
MAR12399: efflux of 4-hydroxy-atorvastatin-lactone into bile | ATP [cytosol] + H2O [cytosol] + 4-hydroxy-atorvastatin-lactone / para-hydroxy-atorvastatin lactone [cytosol] => ADP [cytosol] + H+ [cytosol] + Pi [cytosol] + 4-hydroxy-atorvastatin-lactone / para-hydroxy-atorvastatin lactone [extracellular] | several | - | ABCC2 or ABCB1 | 17470524, 16258024 Closed in the default model.
MAR12400: efflux of 4-hydroxy-atorvastatin-lactone into portal blood | 4-hydroxy-atorvastatin-lactone / para-hydroxy-atorvastatin lactone [cytosol] <=> 4-hydroxy-atorvastatin-lactone / para-hydroxy-atorvastatin lactone [extracellular] | several | - | - | 14531725, 9804052, 12036392, 18720283
MAR12904: 4HATVACIDitr | 4-hydroxy-atorvastatin-acid / para-hydroxy-atorvastatin acid [endoplasmic reticulum] <=> 4-hydroxy-atorvastatin-acid / para-hydroxy-atorvastatin acid [cytosol] | several | - | - | -
MAR12517: UDP glucuronosyltransferase (atorvastatin-lactone) | UDP-glucuronate + atorvastatin-lactone => H+ + UDP + atorvastatin-lactone-ether-glucuronide / G3 | endoplasmic reticulum | 2.4.1.17 | UGT2B7 or UGT1A1 or UGT1A8 or UGT1A3 or UGT1A4 | 17470524
MAR12521: atorvastatin-lactone-ether... hydrolysis | H2O + atorvastatin-lactone-ether-glucuronide / G3 => glucuronate + atorvastatin-lactone | endoplasmic reticulum | - | - | 17470524
MAR13009: ATVACIDitr | atorvastatin-acid [cytosol] <=> atorvastatin-acid [endoplasmic reticulum] | several | - | - | -
MAR12342: oxidation of atorvastatin acid to 2-hydroxy-atorvastatin-acid in hepatocytes | H+ + NADPH + O2 + atorvastatin-acid => H2O + NADP+ + 2-hydroxy-atorvastatin-acid / ortho-hydroxy-atorvastatin acid | endoplasmic reticulum | 1.14.13.-, 1.14.14.1 | CYP3A5 or CYP2C8 or CYP3A4 | 14531725, 9804052, 12036392, 15998357, 16388406, 18720283
MAR12340: glucuronidation of 2-hydroxy-atorvastatin-acid in hepatocytes | UDP-glucuronate + 2-hydroxy-atorvastatin-acid / ortho-hydroxy-atorvastatin acid => UDP + 2-hydroxy-atorvastatin-acyl-glucuronide | endoplasmic reticulum | 2.4.1.17 | UGT1A3 or UGT1A4 | 17470524, 16258024
MAR12884: 2HATVACIDGLUCitr | 2-hydroxy-atorvastatin-acyl-glucuronide [endoplasmic reticulum] <=> 2-hydroxy-atorvastatin-acyl-glucuronide [cytosol] | several | - | - | -
MAR12341: efflux of 2-hydroxy-atorvastatin-acyl-glucuronide into bile | ATP [cytosol] + H2O [cytosol] + 2-hydroxy-atorvastatin-acyl-glucuronide [cytosol] => ADP [cytosol] + H+ [cytosol] + Pi [cytosol] + 2-hydroxy-atorvastatin-acyl-glucuronide [extracellular] | several | - | ABCC2 or ABCB1 | 17470524, 16258024 Closed in the default model.
MAR13026: 2HATVACIDitr | 2-hydroxy-atorvastatin-acid / ortho-hydroxy-atorvastatin acid [endoplasmic reticulum] <=> 2-hydroxy-atorvastatin-acid / ortho-hydroxy-atorvastatin acid [cytosol] | several | - | - | -
MAR12339: conversion of 2-hydroxy-atorvastatin-acid to its lactone form in hepatocytes | ATP + 2-hydroxy-atorvastatin-acid / ortho-hydroxy-atorvastatin acid => AMP + PPi + 2-hydroxy-atorvastatin-lactone / ortho-hydroxy-atorvastatin lactone | cytosol | - | - | 11038166, 14531725, 11950779
MAR12343: conversion of 2-hydroxy-atorvastatin-lactone to its acid form in hepatocytes | H2O + 2-hydroxy-atorvastatin-lactone / ortho-hydroxy-atorvastatin lactone => H+ + 2-hydroxy-atorvastatin-acid / ortho-hydroxy-atorvastatin acid | cytosol | 3.1.1.2 | PON3 | 11038166, 14531725, 11950779 Closed in the default model.
MAR12344: efflux of 2-hydroxy-atorvastatin-acid into bile | ATP [cytosol] + H2O [cytosol] + 2-hydroxy-atorvastatin-acid / ortho-hydroxy-atorvastatin acid [cytosol] => ADP [cytosol] + H+ [cytosol] + Pi [cytosol] + 2-hydroxy-atorvastatin-acid / ortho-hydroxy-atorvastatin acid [extracellular] | several | - | ABCC2 or ABCB1 | 17470524, 16258024 Closed in the default model.
MAR12345: efflux of 2-hydroxy-atorvastatin-acid into portal blood | 2-hydroxy-atorvastatin-acid / ortho-hydroxy-atorvastatin acid [cytosol] <=> 2-hydroxy-atorvastatin-acid / ortho-hydroxy-atorvastatin acid [extracellular] | several | - | - | 14531725, 9804052, 12036392, 18720283
MAR12350: efflux of 2-hydroxy-atorvastatin-lactone into bile | ATP [cytosol] + H2O [cytosol] + 2-hydroxy-atorvastatin-lactone / ortho-hydroxy-atorvastatin lactone [cytosol] => ADP [cytosol] + H+ [cytosol] + Pi [cytosol] + 2-hydroxy-atorvastatin-lactone / ortho-hydroxy-atorvastatin lactone [extracellular] | several | - | ABCC2 or ABCB1 | 17470524, 16258024 Closed in the default model.
MAR12351: efflux of 2-hydroxy-atorvastatin-lactone into portal blood | 2-hydroxy-atorvastatin-lactone / ortho-hydroxy-atorvastatin lactone [cytosol] <=> 2-hydroxy-atorvastatin-lactone / ortho-hydroxy-atorvastatin lactone [extracellular] | several | - | - | 14531725, 9804052, 12036392, 18720283
MAR12392: oxidation of atorvastatin acid to 4-hydroxy-atorvastatin-acid in hepatocytes | H+ + NADPH + O2 + atorvastatin-acid => H2O + NADP+ + 4-hydroxy-atorvastatin-acid / para-hydroxy-atorvastatin acid | endoplasmic reticulum | 1.14.13.-, 1.14.14.1 | CYP3A5 or CYP2C8 or CYP3A4 | 14531725, 9804052, 12036392, 15998357, 16388406, 18720283
MAR12515: UDP glucuronosyltransferase (atorvastatin-acid) | UDP-glucuronate + atorvastatin-acid => UDP + atorvastatin-acyl-glucuronide / G2 | endoplasmic reticulum | 2.4.1.17 | UGT2B7 or UGT1A1 or UGT1A8 or UGT1A3 or UGT1A4 | 17470524
MAR12519: spontaneous conversion of glucuronide (G2) to lactone form of atorvastatin | atorvastatin-acyl-glucuronide / G2 => glucuronate + atorvastatin-lactone | endoplasmic reticulum | - | - | 17470524
MAR12516: UDP glucuronosyltransferase (atorvastatin-acid) | 2 UDP-glucuronate + atorvastatin-acid => 2 H+ + 2 UDP + atorvastatin-ether-glucuronide -G1 | endoplasmic reticulum | 2.4.1.17 | UGT1A9 or UGT1A3 or UGT1A4 | 17470524
MAR12512: atorvastatin-ether-glucuronide -G1 hydrolysis | 2 H2O + atorvastatin-ether-glucuronide -G1 => 2 glucuronate + atorvastatin-acid | endoplasmic reticulum | - | - | 17470524
MAR12868: uptake of torasemide into enterocytes via diffusion | Torasemide [extracellular] <=> Torasemide [cytosol] | several | - | - | -
MAR12986: TMDitr | Torasemide [cytosol] <=> Torasemide [endoplasmic reticulum] | several | - | - | -
MAR12860: tolyl methylhydroxylation of torasemide in hepatocytes | H+ + NADPH + O2 + Torasemide => H2O + NADP+ + Torasemide-M1 | endoplasmic reticulum | 1.14.13.- | CYP2C9 | 7891318, 9474471, 15592327, 16969365, 19442083 Closed in the default model.
MAR12864: oxidation of torasemide-M1 to M5 in hepatocytes | O2 + Torasemide-M1 => H+ + H2O + Torasemide-M5 | endoplasmic reticulum | 1.14.13.- | CYP2C9 | 7891318, 9474471, 15592327, 16969365, 19442083 Closed in the default model.
MAR12989: TMDM5itr | Torasemide-M5 [cytosol] <=> Torasemide-M5 [endoplasmic reticulum] | several | - | - | -
MAR12987: TMDM1itr | Torasemide-M1 [endoplasmic reticulum] <=> Torasemide-M1 [cytosol] | several | - | - | -
MAR12862: hydroxylation of torasemide to torasemide-M3 in hepatocytes | H+ + NADPH + O2 + Torasemide => H2O + NADP+ + Torasemide-M3 | endoplasmic reticulum | - | - | 7891318, 9474471, 15592327, 16969365, 19442083
MAR12988: TMDM3itr | Torasemide-M3 [cytosol] <=> Torasemide-M3 [endoplasmic reticulum] | several | - | - | -
MAR12867: uptake of torasemide into hepatocytes via OAT1 | AKG [cytosol] + Na+ [extracellular] + Torasemide [extracellular] => AKG [extracellular] + Na+ [cytosol] + Torasemide [cytosol] | several | - | SLC22A6 | 15039295, 16934049, 15592327, 10919840 Closed in the default model.
MAR12760: efflux of losartan by P-gp from the enterocytes into lumen | ATP [cytosol] + H2O [cytosol] + Losartan [cytosol] => ADP [cytosol] + H+ [cytosol] + Pi [cytosol] + Losartan [extracellular] | several | 7.6.2.2 | ABCB1 | 20103563 Closed in the default model.
MAR12773: uptake of losartan via diffusion into enterocytes | Losartan [extracellular] <=> Losartan [cytosol] | several | - | - | 10725273, 18824524
MAR12959: LSTNitr | Losartan [cytosol] <=> Losartan [endoplasmic reticulum] | several | - | - | -
MAR12756: oxidation of losartan to active metabolite EXP3174 (M6) in hepatocytes | O2 + Losartan => H+ + H2O + Losartan-E3174/ losartan-M6 | endoplasmic reticulum | 1.14.13.- | CYP2C9 or CYP3A4 | 16029066, 7736913, 1352222, 8529329, 7736926, 11408373 Closed in the default model.
MAR12765: glucuronidation of losartan-M6 to losartan-M4 in hepatocytes | UDP-glucuronate + Losartan-E3174/ losartan-M6 => UDP + Losartan-M4 (glucuronide derivative) | endoplasmic reticulum | - | - | 16029066, 1352222, 18378273
MAR12962: LSTNM4itr | Losartan-M4 (glucuronide derivative) [cytosol] <=> Losartan-M4 (glucuronide derivative) [endoplasmic reticulum] | several | - | - | -
MAR13016: LST4EXPitr | Losartan-E3174/ losartan-M6 [endoplasmic reticulum] <=> Losartan-E3174/ losartan-M6 [cytosol] | several | - | - | -
MAR12758: formation of losartan-N1-glucuronide in hepatocytes | UDP-glucuronate + Losartan => UDP + Losartan-N1-glucuronide | endoplasmic reticulum | 2.4.1.17 | UGT1A10 | 18378273